Metabolic pathways - Arthrobacter sp. PGP41 (part 4 of 7)
KEGG pathway arth01100
Organism: Arthrobacter sp. PGP41 (Prokaryotes > Bacteria > Actinomycetota > Arthrobacter)
Derived from the reference map by orthology, which does not show that the pathway is active here.

[ADP-LDmanHep biosynthesis, sedoheptulose-7P => ADP-LDmanHep (module M00064, partly present)]
3) D-glycero-beta-D-manno-Heptose 1,7-bisphosphate <=> D-glycero-beta-D-manno-Heptose 1-phosphate. D-glycero-beta-D-manno-Heptose 1,7-bisphosphate + H2O <=> D-glycero-beta-D-manno-Heptose 1-phosphate + Orthophosphate (R05647, EC 3.1.3.82). Catalysed by D-glycero-D-manno-heptose 1,7-bisphosphate phosphatase: C3B78_02130.
4) D-glycero-beta-D-manno-Heptose 1-phosphate <=> ADP-D-glycero-beta-D-manno-heptose. ATP + D-glycero-beta-D-manno-Heptose 1-phosphate <=> Diphosphate + ADP-D-glycero-beta-D-manno-heptose (R05644, EC 2.7.7.70). Catalysed by D-beta-D-heptose 7-phosphate kinase / D-beta-D-heptose 1-phosphate adenosyltransferase: C3B78_02155, rfaE2.
5) ADP-D-glycero-beta-D-manno-heptose <=> ADP-L-glycero-beta-D-manno-heptose. Reaction R05176. No gene is listed for this step.

[Pantothenate biosynthesis, valine/L-aspartate => pantothenate (module M00119, partly present)]
1) L-Valine <=> 3-Methyl-2-oxobutanoic acid. Reaction R01214 (C3B78_12210), as in step 5 of module M00019.
2) 3-Methyl-2-oxobutanoic acid <=> 2-Dehydropantoate. 5,10-Methylenetetrahydrofolate + 3-Methyl-2-oxobutanoic acid + H2O <=> Tetrahydrofolate + 2-Dehydropantoate (R01226, EC 2.1.2.11). Catalysed by 3-methyl-2-oxobutanoate hydroxymethyltransferase: panB (C3B78_07565).
3) 2-Dehydropantoate <=> (R)-Pantoate. Reaction R02472. No gene is listed for this step.
4) New starting compound: L-Aspartate <=> beta-Alanine. L-Aspartate <=> beta-Alanine + CO2 (R00489, EC 4.1.1.11). Catalysed by aspartate 1-decarboxylase: C3B78_18455.
5) (R)-Pantoate + beta-Alanine <=> Pantothenate. ATP + (R)-Pantoate + beta-Alanine <=> AMP + Diphosphate + Pantothenate (R02473, EC 6.3.2.1). Catalysed by pantoate--beta-alanine ligase: C3B78_01220.

[Purine degradation, xanthine => urea (module M00546, partly present)]
1) Xanthine <=> Urate. Reaction R02103 or R02107. No gene is listed for this step.
2) Urate <=> 5-Hydroxyisourate. Urate + Oxygen + H2O <=> 5-Hydroxyisourate + Hydrogen peroxide (R02106, EC 1.7.3.3). Catalysed by urate oxidase: pucL (C3B78_16720).
3) 5-Hydroxyisourate <=> 5-Hydroxy-2-oxo-4-ureido-2,5-dihydro-1H-imidazole-5-carboxylate. 5-Hydroxyisourate + H2O <=> 5-Hydroxy-2-oxo-4-ureido-2,5-dihydro-1H-imidazole-5-carboxylate (R06601, EC 3.5.2.17). Catalysed by 5-hydroxyisourate hydrolase: uraH (C3B78_17825).
4) 5-Hydroxy-2-oxo-4-ureido-2,5-dihydro-1H-imidazole-5-carboxylate <=> (S)-Allantoin. 5-Hydroxy-2-oxo-4-ureido-2,5-dihydro-1H-imidazole-5-carboxylate <=> (S)-Allantoin + CO2 (R06604, EC 4.1.1.97). Catalysed by 2-oxo-4-hydroxy-4-carboxy-5-ureidoimidazoline decarboxylase: uraD (C3B78_17820).
5) (S)-Allantoin <=> Allantoate. (S)-Allantoin + H2O <=> Allantoate (R02425, EC 3.5.2.5). Catalysed by allantoinase: allB (C3B78_17785).
6) Allantoate <=> Urea. Reaction R02422. No gene is listed for this step.

[Fatty acid biosynthesis, initiation (module M00082, partly present)]
1) Acetyl-CoA <=> Malonyl-CoA. ATP + Acetyl-CoA + HCO3- <=> ADP + Orthophosphate + Malonyl-CoA (R00742, EC 6.4.1.2). Catalysed by acetyl-CoA/propionyl-CoA/long-chain acyl-CoA carboxylase, biotin carboxylase, biotin carboxyl carrier protein: C3B78_00840, C3B78_06115.
2) Malonyl-CoA <=> Malonyl-[acyl-carrier protein]. Malonyl-CoA + Acyl-carrier protein <=> CoA + Malonyl-[acyl-carrier protein] (R01626, EC 2.3.1.39). Catalysed by [acyl-carrier-protein] S-malonyltransferase: C3B78_11920.
3) From the substrate of step 1: Acetyl-CoA <=> Acetyl-[acyl-carrier protein]. Reaction R01624. No gene is listed for this step.
4) Acetyl-[acyl-carrier protein] + Malonyl-[acyl-carrier protein] <=> Acetoacetyl-[acp]. Acetyl-[acyl-carrier protein] + Malonyl-[acyl-carrier protein] <=> Acetoacetyl-[acp] + CO2 + Acyl-carrier protein (R04355, EC 2.3.1.179). Catalysed by 3-oxoacyl-[acyl-carrier-protein] synthase II: C3B78_01410, fabF (C3B78_11935).
Alternative to steps 3-4: Acetyl-CoA + Malonyl-[acyl-carrier protein] <=> Acetoacetyl-[acp]. Acetyl-CoA + Malonyl-[acyl-carrier protein] <=> Acetoacetyl-[acp] + CoA + CO2 (R10707, EC 2.3.1.180). Catalysed by 3-oxoacyl-[acyl-carrier-protein] synthase III: C3B78_11925.

[Molybdenum cofactor biosynthesis, GTP => molybdenum cofactor (module M00880, partly present)]
1) GTP <=> (8S)-3',8-Cyclo-7,8-dihydroguanosine 5'-triphosphate. GTP + S-Adenosyl-L-methionine + Reduced acceptor <=> (8S)-3',8-Cyclo-7,8-dihydroguanosine 5'-triphosphate + 5'-Deoxyadenosine + L-Methionine + Acceptor (R09394, EC 4.1.99.22). Catalysed by GTP 3',8-cyclase: C3B78_06835.
2) (8S)-3',8-Cyclo-7,8-dihydroguanosine 5'-triphosphate <=> Precursor Z. (8S)-3',8-Cyclo-7,8-dihydroguanosine 5'-triphosphate + H2O <=> Precursor Z + Diphosphate (R11372, EC 4.6.1.17). Catalysed by cyclic pyranopterin monophosphate synthase: moaC (C3B78_06850).
3) Precursor Z <=> Molybdopterin. Precursor Z + 2 Thiocarboxy-[sulfur-carrier protein] <=> Molybdopterin + 2 Sulfur-carrier protein (R09395, EC 2.8.1.12). Catalysed by molybdopterin synthase catalytic subunit: C3B78_06860.
4) Molybdopterin <=> Adenylated molybdopterin. Reaction R09726. No gene is listed for this step.
5) Adenylated molybdopterin <=> Molybdoenzyme molybdenum cofactor. Adenylated molybdopterin + Molybdate <=> Molybdoenzyme molybdenum cofactor + AMP + H2O (R09735, EC 2.10.1.1). Catalysed by molybdopterin molybdotransferase: C3B78_03850, C3B78_06845.

[Adenine ribonucleotide degradation, AMP => Urate (module M00958, partly present)]
1) AMP <=> IMP. Reaction R00181. No gene is listed for this step.
2) IMP <=> Inosine. IMP + H2O <=> Inosine + Orthophosphate (R01126, EC 3.1.3.5). Catalysed by 5'-nucleotidase: C3B78_02555.
3) From the substrate of step 1: AMP <=> Adenosine. AMP + H2O <=> Adenosine + Orthophosphate (R00183, EC 3.1.3.5). Catalysed by 5'-nucleotidase: C3B78_02555.
4) Adenosine <=> Inosine. Adenosine + H2O <=> Inosine + Ammonia (R01560, EC 3.5.4.4). Catalysed by adenosine deaminase: C3B78_05615; purine-nucleoside/S-methyl-5'-thioadenosine phosphorylase / adenosine deaminase: C3B78_07495.
5) Inosine <=> Hypoxanthine. Inosine + Orthophosphate <=> Hypoxanthine + alpha-D-Ribose 1-phosphate (R01863, EC 2.4.2.1). Catalysed by purine-nucleoside phosphorylase: C3B78_06070; purine-nucleoside/S-methyl-5'-thioadenosine phosphorylase / adenosine deaminase: C3B78_07495.
6) Hypoxanthine <=> Xanthine. Reaction R01768 or R01769. No gene is listed for this step.
7) Xanthine <=> Urate. Reaction R02103 or R02107. No gene is listed for this step.

[Galactofuranan biosynthesis, decaprenyl phosphate + UDP-GlcNAc (+ dTDP-Rha/UDP-Galf) => GL-5 (module M00888, partly present)]
1) Decaprenol phosphate + UDP-N-acetyl-D-glucosamine <=> GlcNAc-pyrophosphoryldecaprenol. UDP-N-acetyl-D-glucosamine + Decaprenol phosphate <=> UMP + GlcNAc-pyrophosphoryldecaprenol (R12075, EC 2.7.8.35). Catalysed by UDP-GlcNAc:undecaprenyl-phosphate/decaprenyl-phosphate GlcNAc-1-phosphate transferase: C3B78_12600.
2) GlcNAc-pyrophosphoryldecaprenol + dTDP-L-rhamnose <=> Rhamnosyl-N-acetyl-glucosaminyl-decaprenyl diphosphate. Reaction R12077. No gene is listed for this step.
3) Rhamnosyl-N-acetyl-glucosaminyl-decaprenyl diphosphate + UDP-alpha-D-galactofuranose <=> Glycolipid 3. UDP-alpha-D-galactofuranose + Rhamnosyl-N-acetyl-glucosaminyl-decaprenyl diphosphate <=> UDP + Glycolipid 3 (R12078, EC 2.4.1.287). Catalysed by rhamnopyranosyl-N-acetylglucosaminyl-diphospho-decaprenol beta-1,3/1,4-galactofuranosyltransferase: C3B78_12605.
4) Glycolipid 3 <=> Glycolipid 4. UDP-alpha-D-galactofuranose + Glycolipid 3 <=> UDP + Glycolipid 4 (R12079, EC 2.4.1.287). Catalysed by rhamnopyranosyl-N-acetylglucosaminyl-diphospho-decaprenol beta-1,3/1,4-galactofuranosyltransferase: C3B78_12605.
5) Glycolipid 4 <=> Glycolipid 5. UDP-alpha-D-galactofuranose + Glycolipid 4 <=> UDP + Glycolipid 5 (R12080, EC 2.4.1.288). Catalysed by galactofuranosylgalactofuranosylrhamnosyl-N-acetylglucosaminyl-diphospho-decaprenol beta-1,5/1,6-galactofuranosyltransferase: C3B78_12980.

[Phenylalanine biosynthesis, chorismate => phenylpyruvate => phenylalanine (module M00024, partly present)]
1) Chorismate <=> Prephenate (R01715, EC 5.4.99.5). Catalysed by chorismate mutase: C3B78_13115.
2) Prephenate <=> Phenylpyruvate. Prephenate <=> Phenylpyruvate + H2O + CO2 (R01373, EC 4.2.1.51). Catalysed by prephenate dehydratase: C3B78_01090, C3B78_18105.
3) Phenylpyruvate <=> L-Phenylalanine. L-Phenylalanine + 2-Oxoglutarate <=> Phenylpyruvate + L-Glutamate (R00694, EC 2.6.1.1, 2.6.1.9). Catalysed by aspartate aminotransferase: C3B78_06770, C3B78_14355; histidinol-phosphate aminotransferase: hisC, C3B78_06975, C3B78_17640, C3B78_19015.

[Tyrosine biosynthesis, chorismate => HPP => tyrosine (module M00025, partly present)]
1) Chorismate <=> Prephenate. Reaction R01715 (C3B78_13115), as in step 1 of module M00024.
2) Prephenate <=> 3-(4-Hydroxyphenyl)pyruvate. Prephenate + NAD+ <=> 3-(4-Hydroxyphenyl)pyruvate + CO2 + NADH + H+ (R01728, EC 1.3.1.12). Catalysed by prephenate dehydrogenase: C3B78_07295.
3) 3-(4-Hydroxyphenyl)pyruvate <=> L-Tyrosine. L-Tyrosine + 2-Oxoglutarate <=> 3-(4-Hydroxyphenyl)pyruvate + L-Glutamate (R00734, EC 2.6.1.1, 2.6.1.9). Catalysed by aspartate aminotransferase: C3B78_06770, C3B78_14355; histidinol-phosphate aminotransferase: hisC, C3B78_06975, C3B78_17640, C3B78_19015.

[GABA (gamma-Aminobutyrate) shunt (module M00027, partly present)]
1) L-Glutamate <=> 4-Aminobutanoate. Reaction R00261. No gene is listed for this step.
2) 4-Aminobutanoate <=> Succinate semialdehyde. 4-Aminobutanoate + 2-Oxoglutarate <=> Succinate semialdehyde + L-Glutamate (R01648, EC 2.6.1.19). Catalysed by 4-aminobutyrate aminotransferase: C3B78_09310; 4-aminobutyrate aminotransferase / (S)-3-amino-2-methylpropionate transaminase / 5-aminovalerate transaminase: gabT.
3) Succinate semialdehyde <=> Succinate. Succinate semialdehyde + NAD+ + H2O <=> Succinate + NADH + H+ (R00713, EC 1.2.1.16). Catalysed by succinate-semialdehyde dehydrogenase / glutarate-semialdehyde dehydrogenase: C3B78_04350, C3B78_05910, C3B78_08665, C3B78_08785, C3B78_08910, C3B78_09305. Alternatively: Succinate semialdehyde + NADP+ + H2O <=> Succinate + NADPH + H+ (R00714, EC 1.2.1.16, 1.2.1.79). Catalysed by succinate-semialdehyde dehydrogenase / glutarate-semialdehyde dehydrogenase: C3B78_04350, C3B78_05910, C3B78_08665, C3B78_08785, C3B78_08910, C3B78_09305.

[C10-C20 isoprenoid biosynthesis, bacteria (module M00364, partly present)]
1) Dimethylallyl diphosphate + Isopentenyl diphosphate <=> Geranyl diphosphate. Dimethylallyl diphosphate + Isopentenyl diphosphate <=> Diphosphate + Geranyl diphosphate (R01658, EC 2.5.1.1). Catalysed by geranylgeranyl diphosphate synthase, type I: C3B78_07410.
2) Geranyl diphosphate + Isopentenyl diphosphate <=> trans,trans-Farnesyl diphosphate. Geranyl diphosphate + Isopentenyl diphosphate <=> Diphosphate + trans,trans-Farnesyl diphosphate (R02003, EC 2.5.1.10). Catalysed by geranylgeranyl diphosphate synthase, type I: C3B78_07410.
3) trans,trans-Farnesyl diphosphate + Isopentenyl diphosphate <=> Geranylgeranyl diphosphate. trans,trans-Farnesyl diphosphate + Isopentenyl diphosphate <=> Diphosphate + Geranylgeranyl diphosphate (R02061, EC 2.5.1.29). Catalysed by geranylgeranyl diphosphate synthase, type I: C3B78_07410.

[Biotin biosynthesis, pimeloyl-ACP/CoA => biotin (module M00123, partly present)]
1) Pimeloyl-[acyl-carrier protein] <=> 8-Amino-7-oxononanoate. Pimeloyl-[acyl-carrier protein] + L-Alanine <=> 8-Amino-7-oxononanoate + Acyl-carrier protein + CO2 (R10124, EC 2.3.1.47). Catalysed by 8-amino-7-oxononanoate synthase: C3B78_15660.
2) New starting compound: Pimeloyl-CoA <=> 8-Amino-7-oxononanoate. Pimeloyl-CoA + L-Alanine <=> 8-Amino-7-oxononanoate + CoA + CO2 (R03210, EC 2.3.1.47). Catalysed by 8-amino-7-oxononanoate synthase: C3B78_15660.
3) 8-Amino-7-oxononanoate <=> 7,8-Diaminononanoate. Reaction R03231. No gene is listed for this step.
4) 7,8-Diaminononanoate <=> Dethiobiotin. Reaction R03182. No gene is listed for this step.
5) Dethiobiotin <=> Biotin. Dethiobiotin + Sulfur donor + 2 S-Adenosyl-L-methionine + 2 e- + 2 H+ <=> Biotin + 2 L-Methionine + 2 5'-Deoxyadenosine (R01078, EC 2.8.1.6). Catalysed by biotin synthase: C3B78_04165.

[Assimilatory sulfate reduction, sulfate => H2S (module M00176, partly present)]
1) Sulfate <=> Adenylyl sulfate. ATP + Sulfate <=> Diphosphate + Adenylyl sulfate (R00529, EC 2.7.7.4). Catalysed by sulfate adenylyltransferase subunit 1: C3B78_14860; sulfate adenylyltransferase subunit 2: C3B78_14865.
2) Adenylyl sulfate <=> 3'-Phosphoadenylyl sulfate. Reaction R00509. No gene is listed for this step.
3) 3'-Phosphoadenylyl sulfate <=> Sulfite. Thioredoxin + 3'-Phosphoadenylyl sulfate <=> Thioredoxin disulfide + Sulfite + Adenosine 3',5'-bisphosphate (R02021, EC 1.8.4.8). Catalysed by phosphoadenosine phosphosulfate reductase: C3B78_14870.
4) Sulfite <=> Hydrogen sulfide. Hydrogen sulfide + 6 Oxidized ferredoxin + 3 H2O <=> Sulfite + 6 Reduced ferredoxin + 6 H+ (R00859, EC 1.8.7.1). Catalysed by sulfite reductase (ferredoxin): C3B78_14875.

[Isoleucine biosynthesis, pyruvate => 2-oxobutanoate (module M00535, partly present)]
1) Pyruvate <=> (R)-2-Methylmalate. Reaction R07399. No gene is listed for this step.
2) (R)-2-Methylmalate <=> 2-Methylmaleate. (R)-2-Methylmalate <=> 2-Methylmaleate + H2O (R03896, EC 4.2.1.35). Catalysed by 3-isopropylmalate/(R)-2-methylmalate dehydratase large subunit: leuC; 3-isopropylmalate/(R)-2-methylmalate dehydratase small subunit: leuD.
3) 2-Methylmaleate <=> D-erythro-3-Methylmalate. 2-Methylmaleate + H2O <=> D-erythro-3-Methylmalate (R03898, EC 4.2.1.35). Catalysed by 3-isopropylmalate/(R)-2-methylmalate dehydratase large subunit: leuC; 3-isopropylmalate/(R)-2-methylmalate dehydratase small subunit: leuD.
4) D-erythro-3-Methylmalate <=> 2-Oxobutanoate. 2-Oxobutanoate + CO2 + NADH + H+ <=> D-erythro-3-Methylmalate + NAD+ (R00994, EC 1.1.1.85). Catalysed by 3-isopropylmalate dehydrogenase: C3B78_12215.

[Guanine ribonucleotide degradation, GMP => Urate (module M00959, partly present)]
1) GMP <=> Guanosine. GMP + H2O <=> Guanosine + Orthophosphate (R01227, EC 3.1.3.5). Catalysed by 5'-nucleotidase: C3B78_02555.
2) Guanosine <=> Guanine. Guanosine + Orthophosphate <=> Guanine + alpha-D-Ribose 1-phosphate (R02147, EC 2.4.2.1). Catalysed by purine-nucleoside phosphorylase: C3B78_06070; purine-nucleoside/S-methyl-5'-thioadenosine phosphorylase / adenosine deaminase: C3B78_07495.
3) Guanine <=> Xanthine. Guanine + H2O <=> Xanthine + Ammonia (R01676, EC 3.5.4.3). Catalysed by guanine deaminase: C3B78_06760, C3B78_16710.
4) Xanthine <=> Urate. Reaction R02103 or R02107. No gene is listed for this step.

[Thiamine salvage pathway, HMP/HET => TMP (module M00899, partly present)]
1) 5-(2-Hydroxyethyl)-4-methylthiazole <=> 4-Methyl-5-(2-phosphooxyethyl)thiazole. Reaction R04448. No gene is listed for this step.
2) New starting compound: 4-Amino-5-hydroxymethyl-2-methylpyrimidine <=> 4-Amino-2-methyl-5-(phosphooxymethyl)pyrimidine. ATP + 4-Amino-5-hydroxymethyl-2-methylpyrimidine <=> ADP + 4-Amino-2-methyl-5-(phosphooxymethyl)pyrimidine (R03471, EC 2.7.1.49). Catalysed by hydroxymethylpyrimidine/phosphomethylpyrimidine kinase: thiD.
3) 4-Amino-2-methyl-5-(phosphooxymethyl)pyrimidine <=> 4-Amino-5-hydroxymethyl-2-methylpyrimidine diphosphate. Reaction R04509 (thiD), as in step 7 of module M00895.
4) 4-Amino-5-hydroxymethyl-2-methylpyrimidine diphosphate + 4-Methyl-5-(2-phosphooxyethyl)thiazole <=> Thiamin monophosphate. 4-Amino-5-hydroxymethyl-2-methylpyrimidine diphosphate + 4-Methyl-5-(2-phosphooxyethyl)thiazole <=> Diphosphate + Thiamin monophosphate (R03223, EC 2.5.1.3). Catalysed by thiamine-phosphate pyrophosphorylase: C3B78_13390.

[GDP-DDmanHep biosynthesis, sedoheptulose-7P => GDP-DDmanHep (module M01028, partly present)]
1) Sedoheptulose 7-phosphate <=> D-glycero-alpha-D-manno-Heptose 7-phosphate (R09769, EC 5.3.1.28). Catalysed by D-sedoheptulose 7-phosphate isomerase: C3B78_02150.
2) D-glycero-alpha-D-manno-Heptose 7-phosphate <=> D-glycero-alpha-D-manno-Heptose 1,7-bisphosphate. Reaction R09770. No gene is listed for this step.
3) D-glycero-alpha-D-manno-Heptose 1,7-bisphosphate <=> D-glycero-alpha-D-manno-Heptose 1-phosphate. D-glycero-alpha-D-manno-Heptose 1,7-bisphosphate + H2O <=> D-glycero-alpha-D-manno-Heptose 1-phosphate + Orthophosphate (R09771, EC 3.1.3.83). Catalysed by D-glycero-D-manno-heptose 1,7-bisphosphate phosphatase: C3B78_02130.
4) D-glycero-alpha-D-manno-Heptose 1-phosphate <=> GDP-D-glycero-alpha-D-manno-heptose. Reaction R09772. No gene is listed for this step.

[Sulfoquinovose degradation, sulfoglycolytic Embden-Meyerhof pathway, beta-sulfoquinovose => (S)-DHPS (module M01049, partly present)]
1) 6-Sulfo-beta-D-quinovose <=> 6-Deoxy-6-sulfo-D-fructose (R10765, EC 5.3.1.31). Catalysed by sulfoquinovose isomerase: C3B78_04340.
2) 6-Deoxy-6-sulfo-D-fructose <=> 6-Deoxy-6-sulfo-D-fructose 1-phosphate. ATP + 6-Deoxy-6-sulfo-D-fructose <=> ADP + 6-Deoxy-6-sulfo-D-fructose 1-phosphate (R10970, EC 2.7.1.184). Catalysed by sulfofructose kinase: C3B78_04375.
3) 6-Deoxy-6-sulfo-D-fructose 1-phosphate <=> (2S)-3-Sulfolactaldehyde. 6-Deoxy-6-sulfo-D-fructose 1-phosphate <=> Glycerone phosphate + (2S)-3-Sulfolactaldehyde (R10760, EC 4.1.2.57). Catalysed by sulfofructosephosphate aldolase: C3B78_04370.
4) (2S)-3-Sulfolactaldehyde <=> (2S)-2,3-Dihydroxypropane-1-sulfonate. Reaction R10719. No gene is listed for this step.

[Further reactions]
Acetoacetyl-[acp] <=> (3R)-3-Hydroxybutanoyl-[acyl-carrier protein]. (3R)-3-Hydroxybutanoyl-[acyl-carrier protein] + NADP+ <=> Acetoacetyl-[acp] + NADPH + H+ (R04533, EC 1.1.1.100). Catalysed by 3-oxoacyl-[acyl-carrier protein] reductase: C3B78_10000, C3B78_10100, C3B78_14565.
Butyryl-[acp] + Malonyl-[acyl-carrier protein] <=> 3-Oxohexanoyl-[acp]. Butyryl-[acp] + Malonyl-[acyl-carrier protein] <=> 3-Oxohexanoyl-[acp] + CO2 + Acyl-carrier protein (R04952, EC 2.3.1.179). Catalysed by 3-oxoacyl-[acyl-carrier-protein] synthase II: C3B78_01410, fabF.
3-Oxohexanoyl-[acp] <=> (3R)-3-Hydroxyhexanoyl-[acyl-carrier protein]. (3R)-3-Hydroxyhexanoyl-[acyl-carrier protein] + NADP+ <=> 3-Oxohexanoyl-[acp] + NADPH + H+ (R04953, EC 1.1.1.100). Catalysed by 3-oxoacyl-[acyl-carrier protein] reductase: C3B78_10000, C3B78_10100, C3B78_14565.
Hexanoyl-[acp] + Malonyl-[acyl-carrier protein] <=> 3-Oxooctanoyl-[acp]. Hexanoyl-[acp] + Malonyl-[acyl-carrier protein] <=> 3-Oxooctanoyl-[acp] + CO2 + Acyl-carrier protein (R04957, EC 2.3.1.179). Catalysed by 3-oxoacyl-[acyl-carrier-protein] synthase II: C3B78_01410, fabF.
3-Oxooctanoyl-[acp] <=> (3R)-3-Hydroxyoctanoyl-[acyl-carrier protein]. (3R)-3-Hydroxyoctanoyl-[acyl-carrier protein] + NADP+ <=> 3-Oxooctanoyl-[acp] + NADPH + H+ (R04536, EC 1.1.1.100). Catalysed by 3-oxoacyl-[acyl-carrier protein] reductase: C3B78_10000, C3B78_10100, C3B78_14565.
Octanoyl-[acp] + Malonyl-[acyl-carrier protein] <=> 3-Oxodecanoyl-[acp]. Octanoyl-[acp] + Malonyl-[acyl-carrier protein] <=> 3-Oxodecanoyl-[acp] + CO2 + Acyl-carrier protein (R04960, EC 2.3.1.179). Catalysed by 3-oxoacyl-[acyl-carrier-protein] synthase II: C3B78_01410, fabF.
3-Oxodecanoyl-[acp] <=> (3R)-3-Hydroxydecanoyl-[acyl-carrier protein]. (3R)-3-Hydroxydecanoyl-[acyl-carrier protein] + NADP+ <=> 3-Oxodecanoyl-[acp] + NADPH (R04534, EC 1.1.1.100). Catalysed by 3-oxoacyl-[acyl-carrier protein] reductase: C3B78_10000, C3B78_10100, C3B78_14565.
Decanoyl-[acp] + Malonyl-[acyl-carrier protein] <=> 3-Oxododecanoyl-[acp]. Decanoyl-[acp] + Malonyl-[acyl-carrier protein] <=> 3-Oxododecanoyl-[acp] + CO2 + Acyl-carrier protein (R04963, EC 2.3.1.179). Catalysed by 3-oxoacyl-[acyl-carrier-protein] synthase II: C3B78_01410, fabF.
3-Oxododecanoyl-[acp] <=> (3R)-3-Hydroxydodecanoyl-[acyl-carrier protein]. (3R)-3-Hydroxydodecanoyl-[acyl-carrier protein] + NADP+ <=> 3-Oxododecanoyl-[acp] + NADPH + H+ (R04964, EC 1.1.1.100). Catalysed by 3-oxoacyl-[acyl-carrier protein] reductase: C3B78_10000, C3B78_10100, C3B78_14565.
Dodecanoyl-[acyl-carrier protein] + Malonyl-[acyl-carrier protein] <=> 3-Oxotetradecanoyl-[acp]. Dodecanoyl-[acyl-carrier protein] + Malonyl-[acyl-carrier protein] <=> 3-Oxotetradecanoyl-[acp] + CO2 + Acyl-carrier protein (R04726, EC 2.3.1.179). Catalysed by 3-oxoacyl-[acyl-carrier-protein] synthase II: C3B78_01410, fabF.
3-Oxotetradecanoyl-[acp] <=> (3R)-3-Hydroxytetradecanoyl-[acyl-carrier protein]. (3R)-3-Hydroxytetradecanoyl-[acyl-carrier protein] + NADP+ <=> 3-Oxotetradecanoyl-[acp] + NADPH + H+ (R04566, EC 1.1.1.100). Catalysed by 3-oxoacyl-[acyl-carrier protein] reductase: C3B78_10000, C3B78_10100, C3B78_14565.
Tetradecanoyl-[acp] + Malonyl-[acyl-carrier protein] <=> 3-Oxohexadecanoyl-[acp]. Tetradecanoyl-[acp] + Malonyl-[acyl-carrier protein] <=> 3-Oxohexadecanoyl-[acp] + CO2 + Acyl-carrier protein (R04968, EC 2.3.1.179). Catalysed by 3-oxoacyl-[acyl-carrier-protein] synthase II: C3B78_01410, fabF.
3-Oxohexadecanoyl-[acp] <=> (3R)-3-Hydroxypalmitoyl-[acyl-carrier protein]. (3R)-3-Hydroxypalmitoyl-[acyl-carrier protein] + NADP+ <=> 3-Oxohexadecanoyl-[acp] + NADPH + H+ (R04543, EC 1.1.1.100). Catalysed by 3-oxoacyl-[acyl-carrier protein] reductase: C3B78_10000, C3B78_10100, C3B78_14565.
3-Oxopropanoate <=> 3-Hydroxypropanoate. 3-Hydroxypropanoate + NADP+ <=> 3-Oxopropanoate + NADPH + H+ (R09289, EC 1.1.1.-). Catalysed by 3-hydroxypropanoate dehydrogenase: C3B78_01015.
3-Hydroxypropionyl-CoA <=> Propenoyl-CoA. 3-Hydroxypropionyl-CoA <=> Propenoyl-CoA + H2O (R03045, EC 4.2.1.17). Catalysed by enoyl-CoA hydratase: C3B78_02450.
Propanoyl-CoA <=> (S)-Methylmalonyl-CoA. ATP + Propanoyl-CoA + HCO3- <=> ADP + Orthophosphate + (S)-Methylmalonyl-CoA (R01859, EC 6.4.1.3). Catalysed by acetyl-CoA/propionyl-CoA/long-chain acyl-CoA carboxylase, biotin carboxylase, biotin carboxyl carrier protein: C3B78_00840, C3B78_06115; propionyl-CoA/long-chain acyl-CoA carboxylase carboxyl transferase subunit: C3B78_06155.
Catechol <=> 2-Hydroxymuconate semialdehyde. Catechol + Oxygen <=> 2-Hydroxymuconate semialdehyde (R00816, EC 1.13.11.2). Catalysed by catechol 2,3-dioxygenase: C3B78_00180; catechol 2,3-dioxygenase: C3B78_12015.
4-Methylcatechol <=> 2-Hydroxy-5-methyl-cis,cis-muconic semialdehyde. 4-Methylcatechol + Oxygen <=> 2-Hydroxy-5-methyl-cis,cis-muconic semialdehyde (R05295, EC 1.13.11.2). Catalysed by catechol 2,3-dioxygenase: C3B78_00180; catechol 2,3-dioxygenase: C3B78_12015.
OPC8-CoA <=> trans-2-Enoyl-OPC8-CoA. OPC8-CoA + FAD <=> trans-2-Enoyl-OPC8-CoA + FADH2 (R07888, EC 1.3.3.6). Catalysed by acyl-CoA oxidase: C3B78_10085.
3-Oxo-OPC8-CoA <=> OPC6-CoA. OPC6-CoA + Acetyl-CoA <=> CoA + 3-Oxo-OPC8-CoA (R07891, EC 2.3.1.16). Catalysed by acetyl-CoA acyltransferase: C3B78_07850.
OPC6-CoA <=> trans-2-Enoyl-OPC6-CoA. OPC6-CoA + FAD <=> trans-2-Enoyl-OPC6-CoA + FADH2 (R07892, EC 1.3.3.6). Catalysed by acyl-CoA oxidase: C3B78_10085.
3-Oxo-OPC6-CoA <=> OPC4-CoA. OPC4-CoA + Acetyl-CoA <=> CoA + 3-Oxo-OPC6-CoA (R07895, EC 2.3.1.16). Catalysed by acetyl-CoA acyltransferase: C3B78_07850.
OPC4-CoA <=> trans-2-Enoyl-OPC4-CoA. OPC4-CoA + FAD <=> trans-2-Enoyl-OPC4-CoA + FADH2 (R07896, EC 1.3.3.6). Catalysed by acyl-CoA oxidase: C3B78_10085.
3-Oxo-OPC4-CoA <=> (+)-7-Isojasmonic acid CoA. (+)-7-Isojasmonic acid CoA + Acetyl-CoA <=> CoA + 3-Oxo-OPC4-CoA (R07899, EC 2.3.1.16). Catalysed by acetyl-CoA acyltransferase: C3B78_07850.
2-Oxoglutarate <=> L-Glutamate. L-Glutamate + NADP+ + H2O <=> 2-Oxoglutarate + Ammonia + NADPH + H+ (R00248, EC 1.4.1.13). Catalysed by glutamate synthase (NADPH) large chain: C3B78_08060; glutamate synthase (NADPH) small chain: gltD (C3B78_08065).
D-Erythrose 4-phosphate + Glycerone phosphate <=> Sedoheptulose 1,7-bisphosphate. Sedoheptulose 1,7-bisphosphate <=> Glycerone phosphate + D-Erythrose 4-phosphate (R01829, EC 4.1.2.13). Catalysed by fructose-bisphosphate aldolase, class II: C3B78_02565, C3B78_04615.
5'-Methylthioadenosine <=> S-Methyl-5-thio-D-ribose 1-phosphate. 5'-Methylthioadenosine + Orthophosphate <=> Adenine + S-Methyl-5-thio-D-ribose 1-phosphate (R01402, EC 2.4.2.28). Catalysed by purine-nucleoside/S-methyl-5'-thioadenosine phosphorylase / adenosine deaminase: C3B78_07495.
(1R,6S)-6-Amino-5-oxocyclohex-2-ene-1-carboxylate <=> (1R,5aS,6R)-4a-Hydroxy-1,4,4a,5,5a,6,9,10a-octahydrophenazine-1,6-dicarboxylate. 2 (1R,6S)-6-Amino-5-oxocyclohex-2-ene-1-carboxylate <=> (1R,5aS,6R)-4a-Hydroxy-1,4,4a,5,5a,6,9,10a-octahydrophenazine-1,6-dicarboxylate + H2O (R11568). Catalysed by phenazine biosynthesis protein: C3B78_00230.
(1R,5aS,6R)-4a-Hydroxy-1,4,4a,5,5a,6,9,10a-octahydrophenazine-1,6-dicarboxylate <=> (1R,6R)-1,4,5,5a,6,9-Hexahydrophenazine-1,6-dicarboxylate. (1R,5aS,6R)-4a-Hydroxy-1,4,4a,5,5a,6,9,10a-octahydrophenazine-1,6-dicarboxylate <=> (1R,6R)-1,4,5,5a,6,9-Hexahydrophenazine-1,6-dicarboxylate + H2O (R11569). Catalysed by phenazine biosynthesis protein: C3B78_00230.
Dolichyl phosphate D-mannose + [Protein]-L-serine <=> (Man)1 (Ser/Thr)1. Dolichyl phosphate D-mannose + [Protein]-L-serine <=> Dolichyl phosphate + G13027 (R07620, EC 2.4.1.109). Catalysed by dolichyl-phosphate-mannose-protein mannosyltransferase: C3B78_05900.
L-2-Aminoadipate <=> 2-Oxoadipate. L-2-Aminoadipate + 2-Oxoglutarate <=> 2-Oxoadipate + L-Glutamate (R01939, EC 2.6.1.39). Catalysed by 2-aminoadipate transaminase: C3B78_18980.
D-Glycerate <=> 2-Phospho-D-glycerate. D-Glycerate + ATP <=> 2-Phospho-D-glycerate + ADP (R08572, EC 2.7.1.165). Catalysed by glycerate 2-kinase: C3B78_00970, C3B78_17780.
2-Phosphoglycolate <=> Glycolate. 2-Phosphoglycolate + H2O <=> Glycolate + Orthophosphate (R01334, EC 3.1.3.18). Catalysed by phosphoglycolate phosphatase: C3B78_09575, C3B78_09790.
Glycolate + Oxygen <=> Glyoxylate + Hydrogen peroxide (R00475, EC 1.1.3.15). Catalysed by glycolate dehydrogenase FAD-linked subunit: C3B78_03525, C3B78_15745.
Glyoxylate + L-Glutamate <=> 2-Oxoglutarate + Glycine. Glycine + 2-Oxoglutarate <=> Glyoxylate + L-Glutamate (R00372, EC 2.6.1.-). Catalysed by 2-aminoadipate transaminase: C3B78_18980.
Glyoxylate <=> Glycine. L-Alanine + Glyoxylate <=> Pyruvate + Glycine (R00369, EC 2.6.1.-). Catalysed by 2-aminoadipate transaminase: C3B78_18980.
Malonyl-[acp] methyl ester <=> 3-Ketoglutaryl-[acp] methyl ester. Malonyl-[acp] methyl ester + Malonyl-[acyl-carrier protein] <=> 3-Ketoglutaryl-[acp] methyl ester + CO2 + Acyl-carrier protein (R10115, EC 2.3.1.179). Catalysed by 3-oxoacyl-[acyl-carrier-protein] synthase II: C3B78_01410, fabF.
3-Ketoglutaryl-[acp] methyl ester <=> 3-Hydroxyglutaryl-[acp] methyl ester. 3-Ketoglutaryl-[acp] methyl ester + NADPH + H+ <=> 3-Hydroxyglutaryl-[acp] methyl ester + NADP+ (R10116, EC 1.1.1.100). Catalysed by 3-oxoacyl-[acyl-carrier protein] reductase: C3B78_10000, C3B78_10100, C3B78_14565.
Glutaryl-[acp] methyl ester <=> 3-Ketopimeloyl-[acp] methyl ester. Glutaryl-[acp] methyl ester + Malonyl-[acyl-carrier protein] <=> 3-Ketopimeloyl-[acp] methyl ester + CO2 + Acyl-carrier protein (R10119, EC 2.3.1.179). Catalysed by 3-oxoacyl-[acyl-carrier-protein] synthase II: C3B78_01410, fabF.
3-Ketopimeloyl-[acp] methyl ester <=> 3-Hydroxypimeloyl-[acp] methyl ester. 3-Ketopimeloyl-[acp] methyl ester + NADPH + H+ <=> 3-Hydroxypimeloyl-[acp] methyl ester + NADP+ (R10120, EC 1.1.1.100). Catalysed by 3-oxoacyl-[acyl-carrier protein] reductase: C3B78_10000, C3B78_10100, C3B78_14565.
2-Methoxy-6-all-trans-polyprenyl-1,4-benzoquinol <=> 5-Methoxy-2-methyl-3-(all-trans-polyprenyl)benzene-1,4-diol. S-Adenosyl-L-methionine + 2-Methoxy-6-all-trans-polyprenyl-1,4-benzoquinol <=> S-Adenosyl-L-homocysteine + 5-Methoxy-2-methyl-3-(all-trans-polyprenyl)benzene-1,4-diol (R09737, EC 2.1.1.201). Catalysed by demethylmenaquinone methyltransferase / 2-methoxy-6-polyprenyl-1,4-benzoquinol methylase: C3B78_14910.
UDP-glucose <=> UDP-glucuronate. UDP-glucose + H2O + 2 NAD+ <=> UDP-glucuronate + 2 NADH + 2 H+ (R00286, EC 1.1.1.22). Catalysed by UDPglucose 6-dehydrogenase: C3B78_05310.
Xylitol <=> D-Xylulose. Xylitol + NAD+ <=> D-Xylulose + NADH + H+ (R01896, EC 1.1.1.14). Catalysed by L-iditol 2-dehydrogenase: C3B78_04420.
D-Xylulose <=> D-Xylulose 5-phosphate. ATP + D-Xylulose <=> ADP + D-Xylulose 5-phosphate (R01639, EC 2.7.1.17). Catalysed by xylulokinase: xylB (C3B78_11760).
trans-Cinnamate <=> cis-3-(3-Carboxyethenyl)-3,5-cyclohexadiene-1,2-diol. trans-Cinnamate + Oxygen + NADH + H+ <=> cis-3-(3-Carboxyethenyl)-3,5-cyclohexadiene-1,2-diol + NAD+ (R06783, EC 1.14.12.19). Catalysed by 3-phenylpropionate/trans-cinnamate dioxygenase ferredoxin reductase component: C3B78_06040; 3-phenylpropionate/trans-cinnamate dioxygenase ferredoxin component: C3B78_09915.
Oxaloacetate <=> L-Aspartate. L-Aspartate + 2-Oxoglutarate <=> Oxaloacetate + L-Glutamate (R00355, EC 2.6.1.1). Catalysed by aspartate aminotransferase: C3B78_06770, C3B78_14355.
Pyruvate <=> L-Alanine. L-Alanine + 2-Oxoglutarate <=> Pyruvate + L-Glutamate (R00258, EC 2.6.1.2). Catalysed by alanine-synthesizing transaminase: C3B78_13620, C3B78_19220.
(6Z,9Z,12Z,15Z,18Z,21Z)-Tetracosahexaenoyl-CoA => (2E,6Z,9Z,12Z,15Z,18Z,21Z)-Tetracosaheptaenoyl-CoA. (6Z,9Z,12Z,15Z,18Z,21Z)-Tetracosahexaenoyl-CoA + Oxygen <=> (2E,6Z,9Z,12Z,15Z,18Z,21Z)-Tetracosaheptaenoyl-CoA + Hydrogen peroxide (R07934, EC 1.3.3.6). Catalysed by acyl-CoA oxidase: C3B78_10085.
(6Z,9Z,12Z,15Z,18Z)-Tetracosapentaenoyl-CoA => (2E,6Z,9Z,12Z,15Z,18Z)-Tetracosahexaenoyl-CoA. (6Z,9Z,12Z,15Z,18Z)-Tetracosapentaenoyl-CoA + Oxygen <=> (2E,6Z,9Z,12Z,15Z,18Z)-Tetracosahexaenoyl-CoA + Hydrogen peroxide (R07950, EC 1.3.3.6). Catalysed by acyl-CoA oxidase: C3B78_10085.
N-Acetyl-L-citrulline <=> L-Citrulline. N-Acetyl-L-citrulline + H2O <=> Acetate + L-Citrulline (R09107, EC 3.5.1.16). Catalysed by acetylornithine deacetylase: C3B78_00750.
Anthraniloyl-CoA <=> 2-Methylquinolin-4-ol. Anthraniloyl-CoA + 2 Malonyl-CoA <=> 2-Methylquinolin-4-ol + 3 CO2 + 3 CoA (R12049, EC 2.3.1.-). Catalysed by acyl carrier protein: C3B78_11930.
Indoleglycerol phosphate <=> Indole. Indoleglycerol phosphate <=> Indole + D-Glyceraldehyde 3-phosphate (R02340, EC 4.2.1.20). Catalysed by tryptophan synthase alpha chain: C3B78_08050; tryptophan synthase beta chain: trpB.
7,8-Dihydroneopterin 3'-triphosphate <=> 6-Carboxy-5,6,7,8-tetrahydropterin. 7,8-Dihydroneopterin 3'-triphosphate + H2O <=> 6-Carboxy-5,6,7,8-tetrahydropterin + Acetaldehyde + Triphosphate (R09959, EC 4.1.2.50). Catalysed by 6-pyruvoyltetrahydropterin/6-carboxytetrahydropterin synthase: C3B78_03165.
Acetate <=> Acetyl-CoA. ATP + Acetate + CoA <=> AMP + Diphosphate + Acetyl-CoA (R00235, EC 6.2.1.1). Catalysed by acetyl-CoA synthetase: acs (C3B78_16540).
L-Gulonate <=> L-Gulono-1,4-lactone. L-Gulono-1,4-lactone + H2O <=> L-Gulonate (R02933, EC 3.1.1.17). Catalysed by gluconolactonase: C3B78_09595.
2-Amino-3-carboxymuconate semialdehyde <=> 2-Aminomuconate semialdehyde. 2-Amino-3-carboxymuconate semialdehyde <=> 2-Aminomuconate semialdehyde + CO2 (R04323, EC 4.1.1.45). Catalysed by aminocarboxymuconate-semialdehyde decarboxylase: C3B78_00165.
5,10-Methylenetetrahydrofolate <=> 5-Methyltetrahydrofolate. 5-Methyltetrahydrofolate + NAD+ <=> 5,10-Methylenetetrahydrofolate + NADH + H+ (R07168, EC 1.5.1.54). Catalysed by methylenetetrahydrofolate reductase (NADH): C3B78_11465, C3B78_17070.
